Pathway: Metabolic pathways - Spirosoma endbachense (part 5 of 9)
KEGG pathway senf01100
Organism: Spirosoma endbachense (Prokaryotes > Bacteria > Bacteroidota > Spirosoma)
Derived from the reference map by orthology, which does not show that the pathway is active here.

PreQ1 biosynthesis, GTP => 7-Aminomethyl-7-deazaguanine (module M00988, partly present)
Step 5: 7,8-Dihydroneopterin 3'-triphosphate <=> 6-Carboxy-5,6,7,8-tetrahydropterin. 7,8-Dihydroneopterin 3'-triphosphate + H2O <=> 6-Carboxy-5,6,7,8-tetrahydropterin + Acetaldehyde + Triphosphate (R09959, EC 4.1.2.50). Catalysed by 6-pyruvoyltetrahydropterin/6-carboxytetrahydropterin synthase: GJR95_07155, GJR95_19590.
Step 6: 6-Carboxy-5,6,7,8-tetrahydropterin <=> 7-Carboxy-7-carbaguanine. 6-Carboxy-5,6,7,8-tetrahydropterin <=> 7-Carboxy-7-carbaguanine + Ammonia (R10002, EC 4.3.99.3). Catalysed by 7-carboxy-7-deazaguanine synthase: GJR95_00775.
Step 7: 7-Carboxy-7-carbaguanine <=> 7-Cyano-7-carbaguanine. Reaction R09978. No gene is listed for this step.
Step 8: 7-Cyano-7-carbaguanine <=> 7-Aminomethyl-7-carbaguanine. Reaction R07605. No gene is listed for this step.

Shikimate pathway, phosphoenolpyruvate + erythrose-4P => chorismate (module M00022, partly present)
Step 1: Phosphoenolpyruvate + D-Erythrose 4-phosphate <=> 2-Dehydro-3-deoxy-D-arabino-heptonate 7-phosphate. Reaction R01826. No gene is listed for this step.
Step 2: 2-Dehydro-3-deoxy-D-arabino-heptonate 7-phosphate <=> 3-Dehydroquinate. 2-Dehydro-3-deoxy-D-arabino-heptonate 7-phosphate <=> 3-Dehydroquinate + Orthophosphate (R03083, EC 4.2.3.4). Catalysed by 3-dehydroquinate synthase: aroB (GJR95_19435), GJR95_29155.
Step 3: 3-Dehydroquinate <=> 3-Dehydroshikimate. 3-Dehydroquinate <=> 3-Dehydroshikimate + H2O (R03084, EC 4.2.1.10). Catalysed by 3-dehydroquinate dehydratase II: aroQ (GJR95_40820).
Step 4: 3-Dehydroshikimate <=> Shikimate. Reaction R02413. No gene is listed for this step.
Step 5: Shikimate <=> Shikimate 3-phosphate. ATP + Shikimate <=> ADP + Shikimate 3-phosphate (R02412, EC 2.7.1.71). Catalysed by shikimate kinase: GJR95_40695.
Step 6: Shikimate 3-phosphate <=> 5-O-(1-Carboxyvinyl)-3-phosphoshikimate. Phosphoenolpyruvate + Shikimate 3-phosphate <=> Orthophosphate + 5-O-(1-Carboxyvinyl)-3-phosphoshikimate (R03460, EC 2.5.1.19). Catalysed by 3-phosphoshikimate 1-carboxyvinyltransferase: GJR95_20595.
Step 7: 5-O-(1-Carboxyvinyl)-3-phosphoshikimate <=> Chorismate. 5-O-(1-Carboxyvinyl)-3-phosphoshikimate <=> Chorismate + Orthophosphate (R01714, EC 4.2.3.5). Catalysed by chorismate synthase: aroC (GJR95_26925).

Leucine degradation, leucine => acetoacetate + acetyl-CoA (module M00036, partly present)
Step 1: L-Leucine <=> 4-Methyl-2-oxopentanoate. L-Leucine + 2-Oxoglutarate <=> 4-Methyl-2-oxopentanoate + L-Glutamate (R01090, EC 2.6.1.42). Catalysed by branched-chain amino acid aminotransferase: GJR95_03300, GJR95_30540, GJR95_34695.
Step 2: 4-Methyl-2-oxopentanoate + Enzyme N6-(lipoyl)lysine => [Dihydrolipoyllysine-residue (2-methylpropanoyl)transferase] S-(3-methylbutanoyl)dihydrolipoyllysine. Reaction R07601 then R07602. No gene is listed for this step.
Step 3: [Dihydrolipoyllysine-residue (2-methylpropanoyl)transferase] S-(3-methylbutanoyl)dihydrolipoyllysine <=> 3-Methylbutanoyl-CoA + Enzyme N6-(dihydrolipoyl)lysine. Reaction R04097. No gene is listed for this step.
Step 4: Enzyme N6-(dihydrolipoyl)lysine <=> Enzyme N6-(lipoyl)lysine. Reaction R07618 (lpdA), as in step 6 of module M00009.
Step 5: From the product of step 3: 3-Methylbutanoyl-CoA <=> 3-Methylcrotonyl-CoA. 3-Methylbutanoyl-CoA + FAD <=> 3-Methylcrotonyl-CoA + FADH2 (R04095, EC 1.3.8.7). Catalysed by acyl-CoA dehydrogenase: GJR95_19660.
Step 6: 3-Methylcrotonyl-CoA <=> 3-Methylglutaconyl-CoA. ATP + 3-Methylcrotonyl-CoA + HCO3- <=> ADP + Orthophosphate + 3-Methylglutaconyl-CoA (R04138, EC 6.4.1.4). Catalysed by 3-methylcrotonyl-CoA carboxylase beta subunit: GJR95_38805.
Step 7: 3-Methylglutaconyl-CoA <=> (S)-3-Hydroxy-3-methylglutaryl-CoA. Reaction R02085. No gene is listed for this step.
Step 8: (S)-3-Hydroxy-3-methylglutaryl-CoA <=> Acetoacetate. (S)-3-Hydroxy-3-methylglutaryl-CoA <=> Acetyl-CoA + Acetoacetate (R01360, EC 4.1.3.4). Catalysed by hydroxymethylglutaryl-CoA lyase: GJR95_20410.

Purine degradation, xanthine => urea (module M00546, partly present)
Step 1: Xanthine <=> Urate. Reaction R02103 (GJR95_02615, GJR95_26635, GJR95_37690, GJR95_37730, GJR95_02610, GJR95_26640, GJR95_37685, GJR95_37725, GJR95_03825, GJR95_03820, GJR95_02605, GJR95_26645, paoA, GJR95_37720), as in step 7 of module M00958.
Step 2: Urate <=> 5-Hydroxyisourate. Urate + Oxygen + H2O <=> 5-Hydroxyisourate + Hydrogen peroxide (R02106, EC 1.7.3.3). Catalysed by urate oxidase: pucL (GJR95_03755).
Step 3: 5-Hydroxyisourate <=> 5-Hydroxy-2-oxo-4-ureido-2,5-dihydro-1H-imidazole-5-carboxylate. 5-Hydroxyisourate + H2O <=> 5-Hydroxy-2-oxo-4-ureido-2,5-dihydro-1H-imidazole-5-carboxylate (R06601, EC 3.5.2.17). Catalysed by 5-hydroxyisourate hydrolase: uraH (GJR95_03730).
Step 4: 5-Hydroxy-2-oxo-4-ureido-2,5-dihydro-1H-imidazole-5-carboxylate <=> (S)-Allantoin. 5-Hydroxy-2-oxo-4-ureido-2,5-dihydro-1H-imidazole-5-carboxylate <=> (S)-Allantoin + CO2 (R06604, EC 4.1.1.97). Catalysed by 2-oxo-4-hydroxy-4-carboxy-5-ureidoimidazoline decarboxylase: uraD (GJR95_03735).
Step 5: (S)-Allantoin <=> Allantoate. (S)-Allantoin + H2O <=> Allantoate (R02425, EC 3.5.2.5). Catalysed by allantoinase: allB (GJR95_03750).
Step 6: Allantoate <=> Urea. Reaction R02422. No gene is listed for this step.

Trehalose biosynthesis, D-glucose-1P => trehalose (module M00565, partly present)
Step 1: D-Glucose 1-phosphate <=> ADP-glucose. Reaction R00948. No gene is listed for this step.
Step 2: ADP-glucose <=> Amylose. ADP-glucose + Amylose <=> ADP + Amylose (R02421, EC 2.4.1.21). Catalysed by starch synthase: GJR95_33600.
Step 3: Amylose <=> Starch (R02110, EC 2.4.1.18). Catalysed by 1,4-alpha-glucan branching enzyme: GJR95_08905, glgB (GJR95_21200).
Step 4: Starch <=> Maltodextrin. Starch + n H2O <=> (n+1) Maltodextrin (R11261, EC 3.2.1.68). Catalysed by isoamylase: glgX (GJR95_03165), glgX (GJR95_13620).
Step 5: Maltodextrin <=> 1-alpha-D-[(1->4)-alpha-D-Glucosyl](n-1)-alpha-D-glucopyranoside (R01824, EC 5.4.99.15). Catalysed by (1->4)-alpha-D-glucan 1-alpha-D-glucosylmutase: treY (GJR95_29620).
Step 6: 1-alpha-D-[(1->4)-alpha-D-Glucosyl](n-1)-alpha-D-glucopyranoside <=> alpha,alpha-Trehalose. 1-alpha-D-[(1->4)-alpha-D-Glucosyl](n-1)-alpha-D-glucopyranoside + H2O <=> alpha,alpha-Trehalose + Maltodextrin (R11256, EC 3.2.1.141). Catalysed by maltooligosyltrehalose trehalohydrolase: treZ (GJR95_29615).

NAD biosynthesis, tryptophan => quinolinate => NAD (module M00912, partly present)
Step 1: L-Tryptophan <=> L-Formylkynurenine. L-Tryptophan + Oxygen <=> L-Formylkynurenine (R00678, EC 1.13.11.11). Catalysed by tryptophan 2,3-dioxygenase: GJR95_39575.
Step 2: L-Formylkynurenine <=> L-Kynurenine. Reaction R01959. No gene is listed for this step.
Step 3: L-Kynurenine <=> 3-Hydroxy-L-kynurenine. Reaction R01960. No gene is listed for this step.
Step 4: 3-Hydroxy-L-kynurenine <=> 3-Hydroxyanthranilate. 3-Hydroxy-L-kynurenine + H2O <=> 3-Hydroxyanthranilate + L-Alanine (R02668, EC 3.7.1.3). Catalysed by kynureninase: kynU (GJR95_07365).
Step 5: 3-Hydroxyanthranilate <=> 2-Amino-3-carboxymuconate semialdehyde. Reaction R02665. No gene is listed for this step.
Step 6: 2-Amino-3-carboxymuconate semialdehyde <=> Quinolinate. Quinolinate + H2O <=> 2-Amino-3-carboxymuconate semialdehyde (R04293). Non-enzymatic.
Step 7: Quinolinate <=> Nicotinate D-ribonucleotide. Reaction R03348 (nadC), as in step 3 of module M00115.
Step 8: Nicotinate D-ribonucleotide <=> Deamino-NAD+. Reaction R03005 (GJR95_29960, GJR95_38890), as in step 4 of module M00115.
Step 9: Deamino-NAD+ <=> NAD+. Reaction R00257 (nadE), as in step 5 of module M00115.

Ascorbate biosynthesis, animals, glucose-1P => ascorbate (module M00129, partly present)
Step 1: D-Glucose 1-phosphate <=> UDP-glucose. Reaction R00289 (galU), as in step 3 of module M00549.
Step 2: UDP-glucose <=> UDP-glucuronate. Reaction R00286 (GJR95_21255), as in step 1 of module M00999.
Step 3: UDP-glucuronate <=> beta-D-Glucuronoside. Reaction R01383. No gene is listed for this step.
Step 4: beta-D-Glucuronoside <=> D-Glucuronate. H2O + beta-D-Glucuronoside <=> D-Glucuronate + Alcohol (R01478, EC 3.2.1.31). Catalysed by beta-glucuronidase: GJR95_09340, uidA (GJR95_37790).
Step 5: D-Glucuronate <=> L-Gulonate. Reaction R01481. No gene is listed for this step.
Step 6: L-Gulonate <=> L-Gulono-1,4-lactone. L-Gulono-1,4-lactone + H2O <=> L-Gulonate (R02933, EC 3.1.1.17). Catalysed by gluconolactonase: GJR95_03470, GJR95_21665, GJR95_22180, GJR95_30415, GJR95_34275.
Step 7: L-Gulono-1,4-lactone => Ascorbate. Reaction R03184 then R00647 or R10053. No gene is listed for this step.

Glucuronate degradation, glucuronate => pyruvate + glyceraldehyde-3P (module M00061, partly present)
Step 1: D-Glucuronate <=> D-Fructuronate (R01482, EC 5.3.1.12). Catalysed by glucuronate isomerase: uxaC.
Step 2: D-Fructuronate <=> D-Mannonate. Reaction R02454. No gene is listed for this step.
Step 3: D-Mannonate <=> 2-Dehydro-3-deoxy-D-gluconate. D-Mannonate <=> 2-Dehydro-3-deoxy-D-gluconate + H2O (R05606, EC 4.2.1.8). Catalysed by mannonate dehydratase: uxuA (GJR95_09390), GJR95_18580, uxuA (GJR95_22760), GJR95_26805; mannonate dehydratase: GJR95_15690, GJR95_30710, GJR95_34785.
Step 4: 2-Dehydro-3-deoxy-D-gluconate <=> 2-Dehydro-3-deoxy-6-phospho-D-gluconate. Reaction R01541 (GJR95_22750, GJR95_34930), as in step 4 of module M00631.
Step 5: 2-Dehydro-3-deoxy-6-phospho-D-gluconate <=> Pyruvate + D-Glyceraldehyde 3-phosphate. Reaction R05605 (GJR95_22745, eda, GJR95_34925), as in step 5 of module M00631.

Tyrosine degradation, tyrosine => homogentisate (module M00044, partly present)
Step 1: L-Tyrosine <=> 3-(4-Hydroxyphenyl)pyruvate. L-Tyrosine + 2-Oxoglutarate <=> 3-(4-Hydroxyphenyl)pyruvate + L-Glutamate (R00734, EC 2.6.1.1, 2.6.1.9). Catalysed by aspartate aminotransferase: GJR95_38385; histidinol-phosphate aminotransferase: GJR95_04225, hisC, GJR95_19390.
Step 2: 3-(4-Hydroxyphenyl)pyruvate <=> Homogentisate. 3-(4-Hydroxyphenyl)pyruvate + Oxygen <=> Homogentisate + CO2 (R02521, EC 1.13.11.27). Catalysed by 4-hydroxyphenylpyruvate dioxygenase: hppD (GJR95_08990).
Step 3: Homogentisate <=> 4-Maleylacetoacetate. Homogentisate + Oxygen <=> 4-Maleylacetoacetate (R02519, EC 1.13.11.5). Catalysed by homogentisate 1,2-dioxygenase: GJR95_08985.
Step 4: 4-Maleylacetoacetate <=> 4-Fumarylacetoacetate. Reaction R03181. No gene is listed for this step.
Step 5: 4-Fumarylacetoacetate <=> Acetoacetate + Fumarate. Acetoacetate + Fumarate <=> 4-Fumarylacetoacetate + H2O (R01364, EC 3.7.1.2). Catalysed by fumarylacetoacetase: fahA (GJR95_09005).

Assimilatory sulfate reduction, sulfate => H2S (module M00176, partly present)
Step 1: Sulfate <=> Adenylyl sulfate. ATP + Sulfate <=> Diphosphate + Adenylyl sulfate (R00529, EC 2.7.7.4). Catalysed by sulfate adenylyltransferase subunit 1: GJR95_17850; sulfate adenylyltransferase subunit 2: cysD (GJR95_17845).
Step 2: Adenylyl sulfate <=> 3'-Phosphoadenylyl sulfate. Reaction R00509. No gene is listed for this step.
Step 3: 3'-Phosphoadenylyl sulfate <=> Sulfite. Thioredoxin + 3'-Phosphoadenylyl sulfate <=> Thioredoxin disulfide + Sulfite + Adenosine 3',5'-bisphosphate (R02021, EC 1.8.4.8). Catalysed by phosphoadenosine phosphosulfate reductase: GJR95_17840.
Step 4: Sulfite <=> Hydrogen sulfide. Hydrogen sulfide + 3 NADP+ + 3 H2O <=> Sulfite + 3 NADPH + 3 H+ (R00858, EC 1.8.1.2). Catalysed by sulfite reductase (NADPH) flavoprotein alpha-component: GJR95_19135. Alternatively: Hydrogen sulfide + 6 Oxidized ferredoxin + 3 H2O <=> Sulfite + 6 Reduced ferredoxin + 6 H+ (R00859, EC 1.8.7.1). Catalysed by sulfite reductase (ferredoxin): GJR95_17860.

Galactonate degradation, De Ley-Doudoroff pathway, galactonate => glycerate-3P (module M00552, partly present)
Step 1: D-Galactonate <=> 2-Dehydro-3-deoxy-D-galactonate. D-Galactonate <=> 2-Dehydro-3-deoxy-D-galactonate + H2O (R03033, EC 4.2.1.6). Catalysed by galactonate dehydratase: GJR95_09400, dgoD (GJR95_34790).
Step 2: 2-Dehydro-3-deoxy-D-galactonate <=> 2-Dehydro-3-deoxy-6-phospho-D-galactonate. ATP + 2-Dehydro-3-deoxy-D-galactonate <=> ADP + 2-Dehydro-3-deoxy-6-phospho-D-galactonate (R03387, EC 2.7.1.58). Catalysed by 2-dehydro-3-deoxygalactonokinase: GJR95_34815.
Step 3: 2-Dehydro-3-deoxy-6-phospho-D-galactonate <=> D-Glyceraldehyde 3-phosphate. Reaction R01064. No gene is listed for this step.
Step 4: D-Glyceraldehyde 3-phosphate <=> 3-Phospho-D-glyceroyl phosphate. Reaction R01061 (gap, GJR95_12665), as in step 6 of module M00001.
Step 5: 3-Phospho-D-glyceroyl phosphate <=> 3-Phospho-D-glycerate. Reaction R01512 (pgk), as in step 7 of module M00001.

Pyrimidine deoxyribonucleotide biosynthesis, UDP => dTTP (module M00938, partly present)
Step 1: UDP <=> dUDP. Reaction R02018 (GJR95_39065, GJR95_29875), as in step 7 of module M00053.
Step 2: dUDP <=> dUTP. Reaction R02331 (GJR95_28155), as in step 8 of module M00053.
Step 3: dUTP <=> dUMP. Reaction R02100. No gene is listed for this step.
Step 4: dUMP <=> dTMP. dUMP + 5,10-Methylenetetrahydrofolate <=> Dihydrofolate + dTMP (R02101, EC 2.1.1.45). Catalysed by thymidylate synthase: GJR95_33235.
Step 5: dTMP <=> dTDP. Reaction R02094. No gene is listed for this step.
Step 6: dTDP <=> dTTP. ATP + dTDP <=> ADP + dTTP (R02093, EC 2.7.4.6). Catalysed by nucleoside-diphosphate kinase: GJR95_28155.

UDP-MurNAc biosynthesis, Fru-6P => UDP-MurNAc (module M00995, partly present)
Step 1: D-Fructose 6-phosphate <=> D-Glucosamine 6-phosphate. L-Glutamine + D-Fructose 6-phosphate <=> L-Glutamate + D-Glucosamine 6-phosphate (R00768, EC 2.6.1.16). Catalysed by glutamine---fructose-6-phosphate transaminase (isomerizing): glmS (GJR95_33595), GJR95_37290.
Step 2: D-Glucosamine 6-phosphate <=> alpha-D-Glucosamine 1-phosphate. Reaction R02060. No gene is listed for this step.
Step 3: alpha-D-Glucosamine 1-phosphate <=> N-Acetyl-alpha-D-glucosamine 1-phosphate. Reaction R05332. No gene is listed for this step.
Step 4: N-Acetyl-alpha-D-glucosamine 1-phosphate <=> UDP-N-acetyl-alpha-D-glucosamine. Reaction R00416. No gene is listed for this step.
Step 5: UDP-N-acetyl-alpha-D-glucosamine <=> UDP-N-acetyl-3-(1-carboxyvinyl)-D-glucosamine. Phosphoenolpyruvate + UDP-N-acetyl-alpha-D-glucosamine <=> UDP-N-acetyl-3-(1-carboxyvinyl)-D-glucosamine + Orthophosphate (R00660, EC 2.5.1.7). Catalysed by UDP-N-acetylglucosamine 1-carboxyvinyltransferase: murA (GJR95_05090).
Step 6: UDP-N-acetyl-3-(1-carboxyvinyl)-D-glucosamine <=> UDP-N-acetylmuramate. UDP-N-acetylmuramate + NAD+ <=> UDP-N-acetyl-3-(1-carboxyvinyl)-D-glucosamine + NADH + H+ (R03191, EC 1.3.1.98). Catalysed by UDP-N-acetylmuramate dehydrogenase: murB (GJR95_25575). Alternatively: UDP-N-acetylmuramate + NADP+ <=> UDP-N-acetyl-3-(1-carboxyvinyl)-D-glucosamine + NADPH + H+ (R03192, EC 1.3.1.98). Catalysed by UDP-N-acetylmuramate dehydrogenase: murB.

Phenylalanine biosynthesis, chorismate => phenylpyruvate => phenylalanine (module M00024, partly present)
Step 1: Chorismate <=> Prephenate (R01715, EC 5.4.99.5). Catalysed by chorismate mutase: GJR95_26330; chorismate mutase / prephenate dehydratase: pheA (GJR95_34650).
Step 2: Prephenate <=> Phenylpyruvate. Prephenate <=> Phenylpyruvate + H2O + CO2 (R01373, EC 4.2.1.51). Catalysed by chorismate mutase / prephenate dehydratase: pheA.
Step 3: Phenylpyruvate <=> L-Phenylalanine. L-Phenylalanine + 2-Oxoglutarate <=> Phenylpyruvate + L-Glutamate (R00694, EC 2.6.1.1, 2.6.1.9). Catalysed by aspartate aminotransferase: GJR95_38385; histidinol-phosphate aminotransferase: GJR95_04225, hisC, GJR95_19390.

Coenzyme M biosynthesis (module M00358, partly present)
Step 1: Phosphoenolpyruvate <=> (2R)-O-Phospho-3-sulfolactate. (2R)-O-Phospho-3-sulfolactate <=> Sulfite + Phosphoenolpyruvate (R07476, EC 4.4.1.19). Catalysed by phosphosulfolactate synthase: GJR95_06640.
Step 2: (2R)-O-Phospho-3-sulfolactate <=> (2R)-3-Sulfolactate. (2R)-O-Phospho-3-sulfolactate + H2O <=> (2R)-3-Sulfolactate + Orthophosphate (R05789, EC 3.1.3.71). Catalysed by 2-phosphosulfolactate phosphatase: GJR95_29550.
Step 3: (2R)-3-Sulfolactate <=> 3-Sulfopyruvate. (2R)-3-Sulfolactate + NAD+ <=> 3-Sulfopyruvate + NADH + H+ (R07136, EC 1.1.1.337, 1.1.1.37). Catalysed by malate dehydrogenase: mdh; L-2-hydroxycarboxylate dehydrogenase (NAD+): GJR95_20605.
Step 4: 3-Sulfopyruvate <=> Sulfoacetaldehyde. Reaction R05774. No gene is listed for this step.
Step 5: Sulfoacetaldehyde <=> Coenzyme M. Reaction R09153. No gene is listed for this step.

C1-unit interconversion, prokaryotes (module M00140, partly present)
Step 1: Tetrahydrofolate <=> 5,10-Methylenetetrahydrofolate. 5,10-Methylenetetrahydrofolate + Glycine + H2O <=> Tetrahydrofolate + L-Serine (R00945, EC 2.1.2.1). Catalysed by glycine hydroxymethyltransferase: GJR95_38355.
Step 2: 5,10-Methylenetetrahydrofolate <=> 5,10-Methenyltetrahydrofolate. 5,10-Methylenetetrahydrofolate + NADP+ <=> 5,10-Methenyltetrahydrofolate + NADPH (R01220, EC 1.5.1.5). Catalysed by methylenetetrahydrofolate dehydrogenase (NADP+) / methenyltetrahydrofolate cyclohydrolase: GJR95_07070.
Step 3: 5,10-Methenyltetrahydrofolate <=> 10-Formyltetrahydrofolate. 5,10-Methenyltetrahydrofolate + H2O <=> 10-Formyltetrahydrofolate + H+ (R01655, EC 3.5.4.9). Catalysed by methylenetetrahydrofolate dehydrogenase (NADP+) / methenyltetrahydrofolate cyclohydrolase: GJR95_07070.
Step 4: 10-Formyltetrahydrofolate <=> Tetrahydrofolate. Reaction R00943. No gene is listed for this step.

Propanoyl-CoA metabolism, propanoyl-CoA => succinyl-CoA (module M00741, partly present)
Step 1: Propanoyl-CoA <=> (S)-Methylmalonyl-CoA. ATP + Propanoyl-CoA + HCO3- <=> ADP + Orthophosphate + (S)-Methylmalonyl-CoA (R01859, EC 6.4.1.3). Catalysed by propionyl-CoA carboxylase beta subunit: GJR95_02435.
Step 2: (S)-Methylmalonyl-CoA <=> (R)-Methylmalonyl-CoA. (R)-Methylmalonyl-CoA <=> (S)-Methylmalonyl-CoA (R02765, EC 5.1.99.1). Catalysed by methylmalonyl-CoA/ethylmalonyl-CoA epimerase: mce (GJR95_22405).
Step 3: (R)-Methylmalonyl-CoA <=> Succinyl-CoA (R00833, EC 5.4.99.2). Catalysed by methylmalonyl-CoA mutase: scpA (GJR95_19230), GJR95_19235.

Galactose degradation, Leloir pathway, galactose => alpha-D-glucose-1P (module M00632, partly present)
Step 1: D-Galactose <=> alpha-D-Galactose (R10619, EC 5.1.3.3). Catalysed by aldose 1-epimerase: GJR95_04790, GJR95_20290, GJR95_41295.
Step 2: alpha-D-Galactose <=> alpha-D-Galactose 1-phosphate. ATP + alpha-D-Galactose <=> ADP + alpha-D-Galactose 1-phosphate (R01092, EC 2.7.1.6). Catalysed by galactokinase: GJR95_00065, GJR95_07185, galK (GJR95_20395).
Step 3: alpha-D-Galactose 1-phosphate + UDP-glucose <=> UDP-alpha-D-galactose + D-Glucose 1-phosphate. Reaction R00955. No gene is listed for this step.
Step 4: UDP-alpha-D-galactose <=> UDP-glucose. Reaction R00291 (galE), as in step 1 of module M01004.

Keratan sulfate degradation (module M00079, partly present)
Step 1: Keratan sulfate <=> (Gal)2 (GlcNAc)2 (S)3. Reaction R07805. No gene is listed for this step.
Step 2: (Gal)2 (GlcNAc)2 (S)3 <=> (Gal)2 (GlcNAc)2 (S)2. Reaction R07806. No gene is listed for this step.
Step 3: (Gal)2 (GlcNAc)2 (S)2 <=> (Gal)1 (GlcNAc)2 (S)2. Reaction R07807. No gene is listed for this step.
Step 4: (Gal)1 (GlcNAc)2 (S)2 <=> (Gal)1 (GlcNAc)2 (S)1. G13073 + H2O <=> G13074 + Sulfate (R07808, EC 3.1.6.14). Catalysed by N-acetylglucosamine-6-sulfatase: GJR95_08095.
Step 5: (Gal)1 (GlcNAc)2 (S)1 <=> (Gal)1 (GlcNAc)1 (S)1. G13074 + H2O <=> G01391 + N-Acetyl-D-glucosamine (R07809, EC 3.2.1.52). Catalysed by hexosaminidase: GJR95_09240, GJR95_12130, GJR95_15895, GJR95_16535, GJR95_28780, GJR95_31630, GJR95_32665.
  Alternative to steps 4-5: (Gal)1 (GlcNAc)2 (S)2 <=> (Gal)1 (GlcNAc)1 (S)1. G13073 + H2O <=> G01391 + N-Acetyl-D-glucosamine 6-sulfate (R07810, EC 3.2.1.52). Catalysed by hexosaminidase: GJR95_09240, GJR95_12130, GJR95_15895, GJR95_16535, GJR95_28780, GJR95_31630, GJR95_32665.

Betaine degradation, bacteria, betaine => pyruvate (module M00975, partly present)
Step 1: Betaine <=> N,N-Dimethylglycine. Reaction R13016. No gene is listed for this step.
Step 2: N,N-Dimethylglycine <=> Sarcosine. Reaction R01564 or R01565 or R13028. No gene is listed for this step.
Step 3: Sarcosine <=> Glycine. Sarcosine + H2O + Oxygen <=> Glycine + Formaldehyde + Hydrogen peroxide (R00610, EC 1.5.3.1). Catalysed by sarcosine oxidase: solA (GJR95_40765).
Step 4: Glycine <=> L-Serine. Reaction R00945 (GJR95_38355), as in step 1 of module M00140.
Step 5: L-Serine <=> Pyruvate. L-Serine <=> Pyruvate + Ammonia (R00220, EC 4.3.1.17, 4.3.1.19). Catalysed by L-serine dehydratase: GJR95_15725; threonine dehydratase: ilvA (GJR95_11380).

Hydroxyproline degradation, trans-4-hydroxy-L-proline => 2-oxoglutarate (module M00948, partly present)
Step 1: Hydroxyproline <=> cis-4-Hydroxy-D-proline (R03296, EC 5.1.1.8). Catalysed by 4-hydroxyproline epimerase: GJR95_14665.
Step 2: cis-4-Hydroxy-D-proline <=> 1-Pyrroline-4-hydroxy-2-carboxylate. Reaction R11428. No gene is listed for this step.
Step 3: 1-Pyrroline-4-hydroxy-2-carboxylate <=> 2,5-Dioxopentanoate. 1-Pyrroline-4-hydroxy-2-carboxylate + H2O <=> 2,5-Dioxopentanoate + Ammonia (R02280, EC 3.5.4.22). Catalysed by 1-pyrroline-4-hydroxy-2-carboxylate deaminase: GJR95_14660.
Step 4: 2,5-Dioxopentanoate <=> 2-Oxoglutarate. 2,5-Dioxopentanoate + NADP+ + H2O <=> 2-Oxoglutarate + NADPH + H+ (R00264, EC 1.2.1.26, 1.2.1.3). Catalysed by aldehyde dehydrogenase (NAD+): GJR95_06730, GJR95_12265; 2,5-dioxopentanoate dehydrogenase: GJR95_06315.

GDP-DDmanHep biosynthesis, sedoheptulose-7P => GDP-DDmanHep (module M01028, partly present)
Step 1: Sedoheptulose 7-phosphate <=> D-glycero-alpha-D-manno-Heptose 7-phosphate (R09769, EC 5.3.1.28). Catalysed by D-sedoheptulose 7-phosphate isomerase: lpcA, GJR95_34660.
Step 2: D-glycero-alpha-D-manno-Heptose 7-phosphate <=> D-glycero-alpha-D-manno-Heptose 1,7-bisphosphate. D-glycero-alpha-D-manno-Heptose 7-phosphate + ATP <=> D-glycero-alpha-D-manno-Heptose 1,7-bisphosphate + ADP (R09770, EC 2.7.1.168). Catalysed by D-glycero-alpha-D-manno-heptose-7-phosphate kinase: GJR95_39740.
Step 3: D-glycero-alpha-D-manno-Heptose 1,7-bisphosphate <=> D-glycero-alpha-D-manno-Heptose 1-phosphate. D-glycero-alpha-D-manno-Heptose 1,7-bisphosphate + H2O <=> D-glycero-alpha-D-manno-Heptose 1-phosphate + Orthophosphate (R09771, EC 3.1.3.83). Catalysed by D-glycero-D-manno-heptose 1,7-bisphosphate phosphatase: GJR95_30065.
Step 4: D-glycero-alpha-D-manno-Heptose 1-phosphate <=> GDP-D-glycero-alpha-D-manno-heptose. Reaction R09772. No gene is listed for this step.

Serine biosynthesis, glycerate-3P => serine (module M00020, partly present)
Step 1: 3-Phospho-D-glycerate <=> 3-Phosphonooxypyruvate. 3-Phospho-D-glycerate + NAD+ <=> 3-Phosphonooxypyruvate + NADH + H+ (R01513, EC 1.1.1.95). Catalysed by D-3-phosphoglycerate dehydrogenase / 2-oxoglutarate reductase: serA (GJR95_12110), GJR95_14805, GJR95_23810.
Step 2: 3-Phosphonooxypyruvate <=> O-Phospho-L-serine. O-Phospho-L-serine + 2-Oxoglutarate <=> 3-Phosphonooxypyruvate + L-Glutamate (R04173, EC 2.6.1.52). Catalysed by phosphoserine aminotransferase: GJR95_12115, GJR95_40815.
Step 3: O-Phospho-L-serine <=> L-Serine. Reaction R00582. No gene is listed for this step.

Polyamine biosynthesis, arginine => agmatine => putrescine => spermidine (module M00133, partly present)
Step 1: L-Arginine <=> Agmatine. L-Arginine <=> Agmatine + CO2 (R00566, EC 4.1.1.19). Catalysed by arginine decarboxylase: GJR95_30070.
Step 2: Agmatine <=> Putrescine. Agmatine + H2O <=> Putrescine + Urea (R01157, EC 3.5.3.11). Catalysed by agmatinase: GJR95_14835.
Step 3: New starting compound: S-Adenosyl-L-methionine <=> S-Adenosylmethioninamine. Reaction R00178. No gene is listed for this step.
Step 4: S-Adenosylmethioninamine + Putrescine <=> Spermidine. Reaction R01920. No gene is listed for this step.

GABA biosynthesis, eukaryotes, putrescine => GABA (module M00135, partly present)
Step 1: Putrescine <=> N-Acetylputrescine. Reaction R01156. No gene is listed for this step.
Step 2: N-Acetylputrescine <=> N4-Acetylaminobutanal. N-Acetylputrescine + H2O + Oxygen <=> N4-Acetylaminobutanal + Ammonia + Hydrogen peroxide (R04025, EC 1.4.3.4). Catalysed by monoamine oxidase: GJR95_04220.
Step 3: N4-Acetylaminobutanal <=> 4-Acetamidobutanoate. N4-Acetylaminobutanal + NAD+ + H2O <=> 4-Acetamidobutanoate + NADH + H+ (R05050, EC 1.2.1.3). Catalysed by aldehyde dehydrogenase (NAD+): GJR95_06730, GJR95_12265.
Step 4: 4-Acetamidobutanoate <=> 4-Aminobutanoate. Reaction R01987. No gene is listed for this step.

Assimilatory nitrate reduction, nitrate => ammonia (module M00531, partly present)
Step 1: Nitrate <=> Nitrite. Nitrite + H2O + 2 Oxidized ferredoxin <=> Nitrate + 2 Reduced ferredoxin (R00791, EC 1.7.7.2). Catalysed by ferredoxin-nitrate reductase: GJR95_00340.
Step 2: Nitrite <=> Ammonia. Ammonia + 3 NAD+ + 2 H2O <=> Nitrite + 3 NADH + 3 H+ (R00787, EC 1.7.1.15). Catalysed by nitrite reductase (NADH) large subunit: nirB (GJR95_00320); nitrite reductase (NADH) small subunit: nirD (GJR95_00315).

Lutein biosynthesis, plants, lycopene => lutein (module M01040, partly present)
Step 1: Lycopene <=> delta-Carotene. Reaction R06963. No gene is listed for this step.
Step 2: delta-Carotene <=> alpha-Carotene (R06962, EC 5.5.1.19). Catalysed by lycopene beta-cyclase: GJR95_15855.
Step 3: alpha-Carotene <=> Zeinoxanthin. alpha-Carotene + 2 Reduced ferredoxin + H+ + Oxygen <=> Zeinoxanthin + 2 Oxidized ferredoxin + H2O (R07530, EC 1.14.15.24). Catalysed by beta-carotene 3-hydroxylase: GJR95_27815.
Step 4: Zeinoxanthin <=> Lutein. Reaction R07531. No gene is listed for this step.

Further reactions
  Delta7-Avenasterol <=> 5-Dehydroavenasterol. Delta7-Avenasterol + 2 Ferrocytochrome b5 + Oxygen + 2 H+ <=> 5-Dehydroavenasterol + 2 Ferricytochrome b5 + 2 H2O (R07486, EC 1.14.19.20). Catalysed by Delta7-sterol 5-desaturase: GJR95_20500.
  Episterol <=> 5-Dehydroepisterol. Episterol + 2 Ferrocytochrome b5 + Oxygen + 2 H+ <=> 5-Dehydroepisterol + 2 Ferricytochrome b5 + 2 H2O (R07491, EC 1.14.19.20). Catalysed by Delta7-sterol 5-desaturase: GJR95_20500.
  3-Hydroxypropionyl-CoA <=> Propenoyl-CoA. 3-Hydroxypropionyl-CoA <=> Propenoyl-CoA + H2O (R03045, EC 4.2.1.17). Catalysed by 3-hydroxyacyl-CoA dehydrogenase / enoyl-CoA hydratase / 3-hydroxybutyryl-CoA epimerase: GJR95_04205.
  Lathosterol <=> 7-Dehydrocholesterol. Lathosterol + 2 Ferrocytochrome b5 + Oxygen + 2 H+ <=> 7-Dehydrocholesterol + 2 Ferricytochrome b5 + 2 H2O (R07215, EC 1.14.19.20). Catalysed by Delta7-sterol 5-desaturase: GJR95_20500.
  Catechol <=> 2-Hydroxymuconate semialdehyde. Catechol + Oxygen <=> 2-Hydroxymuconate semialdehyde (R00816, EC 1.13.11.2). Catalysed by catechol 2,3-dioxygenase: GJR95_25835.
  2-Hydroxymuconate <=> gamma-Oxalocrotonate (R03966, EC 5.3.2.6). Catalysed by 4-oxalocrotonate tautomerase: GJR95_22660, GJR95_36360.
  4-Methylcatechol <=> 2-Hydroxy-5-methyl-cis,cis-muconic semialdehyde. 4-Methylcatechol + Oxygen <=> 2-Hydroxy-5-methyl-cis,cis-muconic semialdehyde (R05295, EC 1.13.11.2). Catalysed by catechol 2,3-dioxygenase: GJR95_25835.
  2-Hydroxy-5-methyl-cis,cis-muconate <=> 2-Oxo-5-methyl-cis-muconate (R05389, EC 5.3.2.6). Catalysed by 4-oxalocrotonate tautomerase: GJR95_22660, GJR95_36360.
  3-Oxo-OPC8-CoA <=> OPC6-CoA. OPC6-CoA + Acetyl-CoA <=> CoA + 3-Oxo-OPC8-CoA (R07891, EC 2.3.1.16). Catalysed by acetyl-CoA acyltransferase: GJR95_27105.
  3-Oxo-OPC6-CoA <=> OPC4-CoA. OPC4-CoA + Acetyl-CoA <=> CoA + 3-Oxo-OPC6-CoA (R07895, EC 2.3.1.16). Catalysed by acetyl-CoA acyltransferase: GJR95_27105.
  3-Oxo-OPC4-CoA <=> (+)-7-Isojasmonic acid CoA. (+)-7-Isojasmonic acid CoA + Acetyl-CoA <=> CoA + 3-Oxo-OPC4-CoA (R07899, EC 2.3.1.16). Catalysed by acetyl-CoA acyltransferase: GJR95_27105.
  Pyruvate <=> Oxaloacetate. ATP + Pyruvate + HCO3- <=> ADP + Orthophosphate + Oxaloacetate (R00344, EC 6.4.1.1). Catalysed by pyruvate carboxylase: GJR95_20700.
  (2S)-Ethylmalonyl-CoA <=> (2R)-Ethylmalonyl-CoA (R09979, EC 5.1.99.1). Catalysed by methylmalonyl-CoA/ethylmalonyl-CoA epimerase: mce.
  2-Oxoglutarate <=> L-Glutamate. L-Glutamate + NADP+ + H2O <=> 2-Oxoglutarate + Ammonia + NADPH + H+ (R00248, EC 1.4.1.13, 1.4.1.3). Catalysed by glutamate dehydrogenase (NAD(P)+): GJR95_30425; glutamate synthase (NADPH) large chain: gltB (GJR95_40655); glutamate synthase (NADPH) small chain: gltD (GJR95_40650).
  D-Erythrose 4-phosphate + Glycerone phosphate <=> Sedoheptulose 1,7-bisphosphate. Sedoheptulose 1,7-bisphosphate <=> Glycerone phosphate + D-Erythrose 4-phosphate (R01829, EC 4.1.2.13). Catalysed by fructose-bisphosphate aldolase, class II: fbaA.
  5'-Methylthioadenosine <=> 5-Methylthio-D-ribose. 5'-Methylthioadenosine + H2O <=> Adenine + 5-Methylthio-D-ribose (R01401, EC 3.2.2.9). Catalysed by adenosylhomocysteine nucleosidase: GJR95_20980.
  5-Methylthio-D-ribose <=> S-Methyl-5-thio-D-ribose 1-phosphate. ATP + 5-Methylthio-D-ribose <=> ADP + S-Methyl-5-thio-D-ribose 1-phosphate (R04143, EC 2.7.1.100). Catalysed by 5-methylthioribose kinase: GJR95_25655.
  5'-Methylthioadenosine <=> S-Methyl-5-thio-D-ribose 1-phosphate. 5'-Methylthioadenosine + Orthophosphate <=> Adenine + S-Methyl-5-thio-D-ribose 1-phosphate (R01402, EC 2.4.2.28). Catalysed by purine-nucleoside/S-methyl-5'-thioadenosine phosphorylase / adenosine deaminase: pgeF.
  (S)-3-Hydroxy-3-methylglutaryl-CoA <=> (R)-Mevalonate. (R)-Mevalonate + CoA + 2 NADP+ <=> (S)-3-Hydroxy-3-methylglutaryl-CoA + 2 NADPH + 2 H+ (R02082, EC 1.1.1.34). Catalysed by hydroxymethylglutaryl-CoA reductase (NADPH): GJR95_24205.
  (5S,6S)-6-Amino-5-hydroxycyclohexa-1,3-diene-1-carboxylate <=> (1R,6S)-6-Amino-5-oxocyclohex-2-ene-1-carboxylate (R09707, EC 5.3.3.17). Catalysed by trans-2,3-dihydro-3-hydroxyanthranilate isomerase: GJR95_01285.
  5-Oxopentanoate <=> Glutarate. 5-Oxopentanoate + NAD+ + H2O <=> Glutarate + NADH + H+ (R02401, EC 1.2.1.20). Catalysed by succinate-semialdehyde dehydrogenase / glutarate-semialdehyde dehydrogenase: GJR95_18325, GJR95_29580.
